consensus_com (YunliEricHsieh/IMIC): Reactions with no subsystem (part 158 of 162)
Organism: an organism or community that the file does not name
46886 reactions and 11786 genes.

45383. dTDP-6-deoxy-L-mannose:NADP+ 4-oxidoreductase
   H+ + GDP-4-oxo-L-rhamnose-c0 + Nicotinamide adenine dinucleotide phosphate - reduced → GDP-L-rhamnose-c0 + Nicotinamide adenine dinucleotide phosphate  (c 13)
   Genes: HLV40_RS02675

45384. 5beta-cholestane-3alpha,7alpha-diol,NADPH:oxygen oxidoreductase (26-hydroxylating)
   H+ + 5beta-Cholestane-3alpha,7alpha-diol-c0 + O2 + Nicotinamide adenine dinucleotide phosphate - reduced → 5beta-Cholestane-3alpha,7alpha,26-triol-c0 + Nicotinamide adenine dinucleotide phosphate + H2O  (c 13)
   Genes: HLV40_RS10485

45385. 5beta-Cholestane-3alpha,7alpha,12alpha-triol,NADPH:oxygen oxidoreductase (26-hydroxylating)
   H+ + 3alpha,7alpha,12alpha-Trihydroxycoprostane-c0 + O2 + Nicotinamide adenine dinucleotide phosphate - reduced → 5beta-Cholestane-3alpha,7alpha,12alpha,26-tetrol-c0 + Nicotinamide adenine dinucleotide phosphate + H2O  (c 13)
   Genes: HLV40_RS15605

45386. 3alpha,7alpha-Dihydroxy-5beta-cholestane:NAD+ oxidoreductase (B-specific)
   5beta-Cholestane-3alpha,7alpha-diol-c0 + Nicotinamide adenine dinucleotide → H+ + Nicotinamide adenine dinucleotide - reduced + 7alpha-Hydroxy-5beta-cholestan-3-one-c0  (c 13)
   Genes: HLV40_RS15050

45387. 3alpha,7alpha-Dihydroxy-5beta-cholestane:NAD+ oxidoreductase (B-specific)
   H+ + Nicotinamide adenine dinucleotide - reduced + 7alpha-Hydroxy-5beta-cholestan-3-one-c0 → 5beta-Cholestane-3alpha,7alpha-diol-c0 + Nicotinamide adenine dinucleotide  (c 13)
   Genes: HLV40_RS15050

45388. 3alpha,7alpha-Dihydroxy-5beta-cholestane:NADP+ oxidoreductase (B-specific)
   Nicotinamide adenine dinucleotide phosphate + 5beta-Cholestane-3alpha,7alpha-diol-c0 → H+ + 7alpha-Hydroxy-5beta-cholestan-3-one-c0 + Nicotinamide adenine dinucleotide phosphate - reduced  (c 13)
   Genes: HLV40_RS15050

45389. 3alpha,7alpha-Dihydroxy-5beta-cholestane:NADP+ oxidoreductase (B-specific)
   H+ + 7alpha-Hydroxy-5beta-cholestan-3-one-c0 + Nicotinamide adenine dinucleotide phosphate - reduced → Nicotinamide adenine dinucleotide phosphate + 5beta-Cholestane-3alpha,7alpha-diol-c0  (c 13)
   Genes: HLV40_RS15050

45390. 3alpha,7alpha,12alpha-Trihydroxy-5beta-cholestane:NAD+ oxidoreductase (B-specific)
   3alpha,7alpha,12alpha-Trihydroxycoprostane-c0 + Nicotinamide adenine dinucleotide → H+ + Nicotinamide adenine dinucleotide - reduced + 7alpha,12alpha-Dihydroxy-5beta-cholestan-3-one-c0  (c 13)
   Genes: HLV40_RS15050

45391. 3alpha,7alpha,12alpha-Trihydroxy-5beta-cholestane:NAD+ oxidoreductase (B-specific)
   H+ + Nicotinamide adenine dinucleotide - reduced + 7alpha,12alpha-Dihydroxy-5beta-cholestan-3-one-c0 → 3alpha,7alpha,12alpha-Trihydroxycoprostane-c0 + Nicotinamide adenine dinucleotide  (c 13)
   Genes: HLV40_RS15050

45392. 3alpha,7alpha,12alpha-Trihydroxy-5beta-cholestane:NADP+ oxidoreductase (B-specific)
   Nicotinamide adenine dinucleotide phosphate + 3alpha,7alpha,12alpha-Trihydroxycoprostane-c0 → H+ + 7alpha,12alpha-Dihydroxy-5beta-cholestan-3-one-c0 + Nicotinamide adenine dinucleotide phosphate - reduced  (c 13)
   Genes: HLV40_RS02675

45393. 3alpha,7alpha,12alpha-Trihydroxy-5beta-cholestane:NADP+ oxidoreductase (B-specific)
   H+ + 7alpha,12alpha-Dihydroxy-5beta-cholestan-3-one-c0 + Nicotinamide adenine dinucleotide phosphate - reduced → Nicotinamide adenine dinucleotide phosphate + 3alpha,7alpha,12alpha-Trihydroxycoprostane-c0  (c 13)
   Genes: HLV40_RS02675

45394. p-cumic alcohol:NAD+ oxidoreductase
   p-Cumic alcohol-c0 + Nicotinamide adenine dinucleotide → H+ + Nicotinamide adenine dinucleotide - reduced + Cuminaldehyde-c0  (c 13)
   Genes: HLV40_RS00235 or HLV40_RS03530 or HLV40_RS04555 or HLV40_RS04580 or HLV40_RS04620 or HLV40_RS05375 or HLV40_RS09930 or HLV40_RS10285 or HLV40_RS11035 or HLV40_RS11535 or HLV40_RS12360 or HLV40_RS14380

45395. p-cumic aldehyde:NAD+ oxidoreductase
   Cuminaldehyde-c0 + Nicotinamide adenine dinucleotide + H2O → 2 H+ + Nicotinamide adenine dinucleotide - reduced + p-Cumate-c0  (c 13)
   Genes: HLV40_RS00235 or HLV40_RS03530 or HLV40_RS05375 or HLV40_RS09930 or HLV40_RS10285 or HLV40_RS11035 or HLV40_RS11535 or HLV40_RS12360 or HLV40_RS14380

45396. p-cumic aldehyde:NAD+ oxidoreductase
   2 H+ + Nicotinamide adenine dinucleotide - reduced + p-Cumate-c0 → Cuminaldehyde-c0 + Nicotinamide adenine dinucleotide + H2O  (c 13)
   Genes: HLV40_RS00235 or HLV40_RS03530 or HLV40_RS04580 or HLV40_RS05375 or HLV40_RS10285 or HLV40_RS11035 or HLV40_RS11535 or HLV40_RS12360

45397. p-cumic alcohol:NAD+ oxidoreductase
   H+ + Nicotinamide adenine dinucleotide - reduced + Cuminaldehyde-c0 → p-Cumic alcohol-c0 + Nicotinamide adenine dinucleotide  (c 13)
   Genes: HLV40_RS00235 or HLV40_RS03530 or HLV40_RS04555 or HLV40_RS04580 or HLV40_RS04620 or HLV40_RS05375 or HLV40_RS09930 or HLV40_RS10285 or HLV40_RS11035 or HLV40_RS11535 or HLV40_RS12360 or HLV40_RS14380

45398. 4-(hydroxymethyl)benzenesulfonate:NAD+ oxidoreductase
   4-Sulfobenzyl alcohol-c0 + Nicotinamide adenine dinucleotide → H+ + Nicotinamide adenine dinucleotide - reduced + 4-Sulfobenzaldehyde-c0  (c 13)
   Genes: HLV40_RS00235 or HLV40_RS03530 or HLV40_RS04580 or HLV40_RS05375 or HLV40_RS10285 or HLV40_RS11035 or HLV40_RS11535 or HLV40_RS12360

45399. 4-formylbenzenesulfonate:NAD+ oxidoreductase
   4-Sulfobenzaldehyde-c0 + Nicotinamide adenine dinucleotide + H2O → 2 H+ + Nicotinamide adenine dinucleotide - reduced + 4-Sulfobenzoate-c0  (c 13)
   Genes: HLV40_RS04575

45400. 4-formylbenzenesulfonate:NAD+ oxidoreductase
   2 H+ + Nicotinamide adenine dinucleotide - reduced + 4-Sulfobenzoate-c0 → 4-Sulfobenzaldehyde-c0 + Nicotinamide adenine dinucleotide + H2O  (c 13)
   Genes: HLV40_RS04575

45401. 4-(hydroxymethyl)benzenesulfonate:NAD+ oxidoreductase
   H+ + Nicotinamide adenine dinucleotide - reduced + 4-Sulfobenzaldehyde-c0 → 4-Sulfobenzyl alcohol-c0 + Nicotinamide adenine dinucleotide  (c 13)
   Genes: HLV40_RS00235 or HLV40_RS03530 or HLV40_RS04580 or HLV40_RS05375 or HLV40_RS10285 or HLV40_RS11035 or HLV40_RS11535 or HLV40_RS12360

45402. 4-Methylbenzyl alcohol:NAD+ oxidoreductase
   4-Tolylcarbinol-c0 + Nicotinamide adenine dinucleotide → H+ + Nicotinamide adenine dinucleotide - reduced + p-Tolualdehyde-c0  (c 13)
   Genes: HLV40_RS00235 or HLV40_RS03530 or HLV40_RS04555 or HLV40_RS04580 or HLV40_RS05375 or HLV40_RS09930 or HLV40_RS10285 or HLV40_RS10705 or HLV40_RS11035 or HLV40_RS11535 or HLV40_RS12360 or HLV40_RS14380 or HLV40_RS15635

45403. p-Methylbenzaldehyde:NADP+ oxidoreductase
   p-Tolualdehyde-c0 + Nicotinamide adenine dinucleotide phosphate + H2O → 2 H+ + Toluate-c0 + Nicotinamide adenine dinucleotide phosphate - reduced  (c 13)
   Genes: HLV40_RS12865

45404. p-Methylbenzaldehyde:NADP+ oxidoreductase
   2 H+ + Toluate-c0 + Nicotinamide adenine dinucleotide phosphate - reduced → p-Tolualdehyde-c0 + Nicotinamide adenine dinucleotide phosphate + H2O  (c 13)
   Genes: HLV40_RS12865

45405. 4-Methylbenzyl alcohol:NAD+ oxidoreductase
   H+ + Nicotinamide adenine dinucleotide - reduced + p-Tolualdehyde-c0 → 4-Tolylcarbinol-c0 + Nicotinamide adenine dinucleotide  (c 13)
   Genes: HLV40_RS00235 or HLV40_RS03530 or HLV40_RS04555 or HLV40_RS04580 or HLV40_RS05375 or HLV40_RS09930 or HLV40_RS10285 or HLV40_RS10705 or HLV40_RS11035 or HLV40_RS11535 or HLV40_RS12360 or HLV40_RS14380 or HLV40_RS15635

45406. Chloroacetaldehyde:NAD+ oxidoreductase
   2-Chloroethanal-c0 + Nicotinamide adenine dinucleotide + H2O → 2 H+ + Nicotinamide adenine dinucleotide - reduced + Chloroacetic acid-c0  (c 13)
   Genes: HLV40_RS00235 or HLV40_RS04580 or HLV40_RS04620 or HLV40_RS05375 or HLV40_RS09930 or HLV40_RS10285 or HLV40_RS11035 or HLV40_RS11535 or HLV40_RS12360 or HLV40_RS14380

45407. Chloroacetaldehyde:NAD+ oxidoreductase
   2 H+ + Nicotinamide adenine dinucleotide - reduced + Chloroacetic acid-c0 → 2-Chloroethanal-c0 + Nicotinamide adenine dinucleotide + H2O  (c 13)
   Genes: HLV40_RS00235 or HLV40_RS04580 or HLV40_RS04620 or HLV40_RS05375 or HLV40_RS09930 or HLV40_RS10285 or HLV40_RS11035 or HLV40_RS11535 or HLV40_RS12360 or HLV40_RS14380

45408. R05347
   3-methylbenzylalcohol-c0 + Nicotinamide adenine dinucleotide → H+ + Nicotinamide adenine dinucleotide - reduced + m-Tolualdehyde-c0  (c 13)
   Genes: HLV40_RS04575

45409. R05664
   m-Tolualdehyde-c0 + Nicotinamide adenine dinucleotide phosphate + H2O → 2 H+ + m-toluate-c0 + Nicotinamide adenine dinucleotide phosphate - reduced  (c 13)
   Genes: HLV40_RS02355

45410. R05664
   2 H+ + m-toluate-c0 + Nicotinamide adenine dinucleotide phosphate - reduced → m-Tolualdehyde-c0 + Nicotinamide adenine dinucleotide phosphate + H2O  (c 13)
   Genes: HLV40_RS02355

45411. R05347
   H+ + Nicotinamide adenine dinucleotide - reduced + m-Tolualdehyde-c0 → 3-methylbenzylalcohol-c0 + Nicotinamide adenine dinucleotide  (c 13)
   Genes: HLV40_RS04575

45412. R05348
   2-Methylbenzyl alcohol-c0 + Nicotinamide adenine dinucleotide → H+ + Nicotinamide adenine dinucleotide - reduced + o-Tolualdehyde-c0  (c 13)
   Genes: HLV40_RS00235 or HLV40_RS03530 or HLV40_RS04580 or HLV40_RS05375 or HLV40_RS09930 or HLV40_RS10285 or HLV40_RS11035 or HLV40_RS11535 or HLV40_RS12360 or HLV40_RS14380

45413. R05663
   Nicotinamide adenine dinucleotide phosphate + o-Tolualdehyde-c0 + H2O → 2 H+ + o-Toluate-c0 + Nicotinamide adenine dinucleotide phosphate - reduced  (c 13)
   Genes: HLV40_RS00235 or HLV40_RS04580 or HLV40_RS04620 or HLV40_RS05375 or HLV40_RS09930 or HLV40_RS10285 or HLV40_RS11035 or HLV40_RS11535 or HLV40_RS12360 or HLV40_RS14380

45414. R05663
   2 H+ + o-Toluate-c0 + Nicotinamide adenine dinucleotide phosphate - reduced → Nicotinamide adenine dinucleotide phosphate + o-Tolualdehyde-c0 + H2O  (c 13)
   Genes: HLV40_RS00235 or HLV40_RS04580 or HLV40_RS04620 or HLV40_RS05375 or HLV40_RS09930 or HLV40_RS10285 or HLV40_RS11035 or HLV40_RS11535 or HLV40_RS12360 or HLV40_RS14380

45415. R05348
   H+ + Nicotinamide adenine dinucleotide - reduced + o-Tolualdehyde-c0 → 2-Methylbenzyl alcohol-c0 + Nicotinamide adenine dinucleotide  (c 13)
   Genes: HLV40_RS00235 or HLV40_RS03530 or HLV40_RS04580 or HLV40_RS05375 or HLV40_RS09930 or HLV40_RS10285 or HLV40_RS11035 or HLV40_RS11535 or HLV40_RS12360 or HLV40_RS14380

45416. 2-hydroxy-5-methyl-cis,cis-muconic semialdehyde:NAD+ 6-oxidoreductase
   2-Hydroxy-5-methyl-cis,cis-muconic semialdehyde-c0 + Nicotinamide adenine dinucleotide + H2O → 2 H+ + Nicotinamide adenine dinucleotide - reduced + 2-Hydroxy-5-methyl-cis,cis-muconate-c0  (c 13)
   Genes: HLV40_RS14600 or HLV40_RS14635

45417. 2-hydroxy-5-methyl-cis,cis-muconic semialdehyde:NAD+ 6-oxidoreductase
   2 H+ + Nicotinamide adenine dinucleotide - reduced + 2-Hydroxy-5-methyl-cis,cis-muconate-c0 → 2-Hydroxy-5-methyl-cis,cis-muconic semialdehyde-c0 + Nicotinamide adenine dinucleotide + H2O  (c 13)
   Genes: HLV40_RS10765

45418. (3S)-3-Hydroxyacyl-CoA:NAD+ oxidoreductase
   (Hydroxymethylphenyl)succinyl-CoA-c0 + Nicotinamide adenine dinucleotide → H+ + Nicotinamide adenine dinucleotide - reduced + Benzoylsuccinyl-CoA-c0  (c 13)
   Genes: HLV40_RS00295

45419. (3S)-3-Hydroxyacyl-CoA:NAD+ oxidoreductase
   H+ + Nicotinamide adenine dinucleotide - reduced + Benzoylsuccinyl-CoA-c0 → (Hydroxymethylphenyl)succinyl-CoA-c0 + Nicotinamide adenine dinucleotide  (c 13)
   Genes: HLV40_RS06065

45420. 3-Methylbutanol:NAD(P) oxidoreductase
   Isoamyl alcohol-c0 + Nicotinamide adenine dinucleotide → H+ + Nicotinamide adenine dinucleotide - reduced + 3-Methylbutanal-c0  (c 13)
   Genes: HLV40_RS04880

45421. 3-Methylbutanol:NAD(P) oxidoreductase
   H+ + Nicotinamide adenine dinucleotide - reduced + 3-Methylbutanal-c0 → Isoamyl alcohol-c0 + Nicotinamide adenine dinucleotide  (c 13)
   Genes: HLV40_RS13530

45422. cis-2-Methyl-5-isopropylhexa-2,5-dienoyl-CoA hydro-lyase
   cis-2-Methyl-5-isopropylhexa-2,5-dienoyl-CoA-c0 + H2O → 3-Hydroxy-2,6-dimethyl-5-methylene-heptanoyl-CoA-c0  (c 13)
   Genes: HLV40_RS15605

45423. cis-2-Methyl-5-isopropylhexa-2,5-dienoyl-CoA hydro-lyase
   3-Hydroxy-2,6-dimethyl-5-methylene-heptanoyl-CoA-c0 → cis-2-Methyl-5-isopropylhexa-2,5-dienoyl-CoA-c0 + H2O  (c 13)
   Genes: HLV40_RS15605

45424. trans-2-Methyl-5-isopropylhexa-2,5-dienoyl-CoA hydro-lyase
   3-Hydroxy-2,6-dimethyl-5-methylene-heptanoyl-CoA-c0 → trans-2-Methyl-5-isopropylhexa-2,5-dienoyl-CoA-c0 + H2O  (c 13)
   Genes: HLV40_RS03015

45425. trans-2-Methyl-5-isopropylhexa-2,5-dienoyl-CoA hydro-lyase
   trans-2-Methyl-5-isopropylhexa-2,5-dienoyl-CoA-c0 + H2O → 3-Hydroxy-2,6-dimethyl-5-methylene-heptanoyl-CoA-c0  (c 13)
   Genes: HLV40_RS05670

45426. cinnamaldehyde:NADP+ oxidoreductase (CoA-cinnamoylating)
   5-Hydroxyferuloyl-CoA-c0 + Nicotinamide adenine dinucleotide phosphate - reduced → 5-Hydroxyconiferaldehyde-c0 + Nicotinamide adenine dinucleotide phosphate + Coenzyme A  (c 13)
   Genes: HLV40_RS01860

45427. cinnamyl-alcohol:NADP+ oxidoreductase
   H+ + 5-Hydroxyconiferaldehyde-c0 + Nicotinamide adenine dinucleotide phosphate - reduced → Nicotinamide adenine dinucleotide phosphate + 5-Hydroxyconiferyl alcohol-c0  (c 13)
   Genes: HLV40_RS01860

45428. cinnamyl-alcohol:NADP+ oxidoreductase
   Nicotinamide adenine dinucleotide phosphate + 5-Hydroxyconiferyl alcohol-c0 → H+ + 5-Hydroxyconiferaldehyde-c0 + Nicotinamide adenine dinucleotide phosphate - reduced  (c 13)
   Genes: HLV40_RS01860

45429. cinnamaldehyde:NADP+ oxidoreductase (CoA-cinnamoylating)
   5-Hydroxyconiferaldehyde-c0 + Nicotinamide adenine dinucleotide phosphate + Coenzyme A → 5-Hydroxyferuloyl-CoA-c0 + Nicotinamide adenine dinucleotide phosphate - reduced  (c 13)
   Genes: HLV40_RS01860

45430. 1-hydroxymethylnaphthalene:NAD+ oxidoreductase
   1-Naphthalenemethanol-c0 + Nicotinamide adenine dinucleotide → H+ + Nicotinamide adenine dinucleotide - reduced + 1-Naphthaldehyde-c0  (c 13)
   Genes: HLV40_RS02675

45431. 1-hydroxymethylnaphthalene:NAD+ oxidoreductase
   H+ + Nicotinamide adenine dinucleotide - reduced + 1-Naphthaldehyde-c0 → 1-Naphthalenemethanol-c0 + Nicotinamide adenine dinucleotide  (c 13)
   Genes: HLV40_RS02675

45432. (2-naphthyl)methanol:NAD+ oxidoreductase
   (2-Naphthyl)methanol-c0 + Nicotinamide adenine dinucleotide → H+ + Nicotinamide adenine dinucleotide - reduced + 2-Naphthaldehyde-c0  (c 13)
   Genes: HLV40_RS15605

45433. (2-naphthyl)methanol:NAD+ oxidoreductase
   H+ + Nicotinamide adenine dinucleotide - reduced + 2-Naphthaldehyde-c0 → (2-Naphthyl)methanol-c0 + Nicotinamide adenine dinucleotide  (c 13)
   Genes: HLV40_RS15605

45434. fluoroacetaldehyde:NAD+ oxidoreductase
   Fluoroacetaldehyde-c0 + Nicotinamide adenine dinucleotide + H2O → 2 H+ + Nicotinamide adenine dinucleotide - reduced + HFA-c0  (c 13)
   Genes: HLV40_RS04365

45435. fluoroacetaldehyde:NAD+ oxidoreductase
   2 H+ + Nicotinamide adenine dinucleotide - reduced + HFA-c0 → Fluoroacetaldehyde-c0 + Nicotinamide adenine dinucleotide + H2O  (c 13)
   Genes: HLV40_RS06635

45436. 5,6,7,8-tetrahydropteridine:NAD+ oxidoreductase
   Tetrahydropteridine-c0 + Nicotinamide adenine dinucleotide → H+ + Nicotinamide adenine dinucleotide - reduced + Dihydropteridine-c0  (c 13)
   Genes: HLV40_RS11865

45437. 5,6,7,8-tetrahydropteridine:NAD+ oxidoreductase
   H+ + Nicotinamide adenine dinucleotide - reduced + Dihydropteridine-c0 → Tetrahydropteridine-c0 + Nicotinamide adenine dinucleotide  (c 13)
   Genes: HLV40_RS11865

45438. 5,6,7,8-tetrahydropteridine:NADP+ oxidoreductase
   Nicotinamide adenine dinucleotide phosphate + Tetrahydropteridine-c0 → H+ + Dihydropteridine-c0 + Nicotinamide adenine dinucleotide phosphate - reduced  (c 13)
   Genes: HLV40_RS14055

45439. 5,6,7,8-tetrahydropteridine:NADP+ oxidoreductase
   H+ + Dihydropteridine-c0 + Nicotinamide adenine dinucleotide phosphate - reduced → Nicotinamide adenine dinucleotide phosphate + Tetrahydropteridine-c0  (c 13)
   Genes: HLV40_RS08675

45440. rubredoxin:NAD+ oxidoreductase
   H+ + 2 Reduced rubredoxin-c0 + Nicotinamide adenine dinucleotide → Nicotinamide adenine dinucleotide - reduced + 2 Oxidized rubredoxin-c0  (c 13)
   Genes: HLV40_RS04445 or HLV40_RS06135 and HLV40_RS04450 or HLV40_RS06140

45441. rubredoxin:NAD+ oxidoreductase
   Nicotinamide adenine dinucleotide - reduced + 2 Oxidized rubredoxin-c0 → H+ + 2 Reduced rubredoxin-c0 + Nicotinamide adenine dinucleotide  (c 13)
   Genes: HLV40_RS08985 or HLV40_RS10030

45442. Protein arginine iminohydrolase
   H2O + L-Arginyl-protein-c0 → Ammonia + Protein L-citrulline-c0  (c 13)
   Genes: HLV40_RS16175

45443. Protein arginine iminohydrolase
   Ammonia + Protein L-citrulline-c0 → H2O + L-Arginyl-protein-c0  (c 13)
   Genes: HLV40_RS16175

45444. N-Acyl-D-glucosamine 2-epimerase
   N-Acyl-D-glucosamine-c0 → N-Acyl-D-mannosamine-c0  (c 13)
   Genes: HLV40_RS15605

45445. N-Acyl-D-glucosamine 2-epimerase
   N-Acyl-D-mannosamine-c0 → N-Acyl-D-glucosamine-c0  (c 13)
   Genes: HLV40_RS15605

45446. Alditol:NAD+ 1-oxidoreductase
   Nicotinamide adenine dinucleotide + Alditol-c0 → H+ + Nicotinamide adenine dinucleotide - reduced + Aldose-c0  (c 13)
   Genes: HLV40_RS10880

45447. Alditol:NAD+ 1-oxidoreductase
   H+ + Nicotinamide adenine dinucleotide - reduced + Aldose-c0 → Nicotinamide adenine dinucleotide + Alditol-c0  (c 13)
   Genes: HLV40_RS10880

45448. Alditol:NADP+ 1-oxidoreductase
   Nicotinamide adenine dinucleotide phosphate + Alditol-c0 → H+ + Nicotinamide adenine dinucleotide phosphate - reduced + Aldose-c0  (c 13)

45449. Alditol:NADP+ 1-oxidoreductase
   H+ + Nicotinamide adenine dinucleotide phosphate - reduced + Aldose-c0 → Nicotinamide adenine dinucleotide phosphate + Alditol-c0  (c 13)

45450. Monoamide of a dicarboxylic acid amidohydrolase
   Monoamide of a dicarboxylic acid-c0 + H2O → Ammonia + Dicarboxylate-c0  (c 13)
   Genes: HLV40_RS09455

45451. Monoamide of a dicarboxylic acid amidohydrolase
   Ammonia + Dicarboxylate-c0 → Monoamide of a dicarboxylic acid-c0 + H2O  (c 13)
   Genes: HLV40_RS09455

45452. Aminoacyl-tRNA aminoacylhydrolase
   H2O + N-Substituted aminoacyl-tRNA-c0 → H+ + tRNA-c0 + N-Substituted amino acid-c0  (c 13)
   Genes: HLV40_RS00690

45453. Aminoacyl-tRNA aminoacylhydrolase
   H+ + tRNA-c0 + N-Substituted amino acid-c0 → H2O + N-Substituted aminoacyl-tRNA-c0  (c 13)
   Genes: HLV40_RS00690

45454. ATP:deoxynucleoside-phosphate phosphotransferase
   ATP + Deoxynucleoside phosphate-c0 → ADP + Deoxynucleoside diphosphate-c0  (c 13)
   Genes: HLV40_RS04445 or HLV40_RS06135 and HLV40_RS04450 or HLV40_RS06140

45455. ATP:deoxynucleoside-phosphate phosphotransferase
   ADP + Deoxynucleoside diphosphate-c0 → ATP + Deoxynucleoside phosphate-c0  (c 13)
   Genes: HLV40_RS04445 or HLV40_RS06135 and HLV40_RS04450 or HLV40_RS06140

45456. (S)-3-Hydroxycapryloyl-CoA 3-epimerase
   (S)-3-Hydroxycapryloyl-CoA-c0 → (R)-3-Hydroxycapryloyl-CoA-c0  (c 13)
   Genes: HLV40_RS01780 or HLV40_RS14775

45457. (S)-3-Hydroxycapryloyl-CoA 3-epimerase
   (R)-3-Hydroxycapryloyl-CoA-c0 → (S)-3-Hydroxycapryloyl-CoA-c0  (c 13)
   Genes: HLV40_RS01780 or HLV40_RS14775

45458. Phospholipid:1,2-diacyl-sn-glycerol O-acyltransferase
   Phospholipid-c0 + 1,2-Diacyl-sn-glycerol-c0 → Triglyceride-c0 + Lysophospholipid-c0  (c 13)
   Genes: HLV40_RS06565

45459. Phospholipid:1,2-diacyl-sn-glycerol O-acyltransferase
   Triglyceride-c0 + Lysophospholipid-c0 → Phospholipid-c0 + 1,2-Diacyl-sn-glycerol-c0  (c 13)
   Genes: HLV40_RS06565

45460. 3-hydroxybenzaldehyde:NAD+ oxidoreductase
   3-Hydroxybenzaldehyde-c0 + Nicotinamide adenine dinucleotide + H2O → 2 H+ + Nicotinamide adenine dinucleotide - reduced + 3-Hydroxybenzoate-c0  (c 13)
   Genes: HLV40_RS12480

45461. 3-hydroxybenzaldehyde:NAD+ oxidoreductase
   2 H+ + Nicotinamide adenine dinucleotide - reduced + 3-Hydroxybenzoate-c0 → 3-Hydroxybenzaldehyde-c0 + Nicotinamide adenine dinucleotide + H2O  (c 13)
   Genes: HLV40_RS09005

45462. R08083
   Nicotinamide adenine dinucleotide phosphate + Nerol-c0 → H+ + Neral-c0 + Nicotinamide adenine dinucleotide phosphate - reduced  (c 13)
   Genes: HLV40_RS04575

45463. R08083
   H+ + Neral-c0 + Nicotinamide adenine dinucleotide phosphate - reduced → Nicotinamide adenine dinucleotide phosphate + Nerol-c0  (c 13)
   Genes: HLV40_RS04575

45464. R08084
   Nicotinamide adenine dinucleotide phosphate + beta-Citronellol-c0 → H+ + (R)-(+)-Citronellal-c0 + Nicotinamide adenine dinucleotide phosphate - reduced  (c 13)
   Genes: HLV40_RS04575

45465. R08084
   H+ + (R)-(+)-Citronellal-c0 + Nicotinamide adenine dinucleotide phosphate - reduced → Nicotinamide adenine dinucleotide phosphate + beta-Citronellol-c0  (c 13)
   Genes: HLV40_RS04575

45466. R08085
   Nicotinamide adenine dinucleotide phosphate + (-)-Citronellol-c0 → H+ + (S)-(-)-Citronellal-c0 + Nicotinamide adenine dinucleotide phosphate - reduced  (c 13)

45467. R08085
   H+ + (S)-(-)-Citronellal-c0 + Nicotinamide adenine dinucleotide phosphate - reduced → Nicotinamide adenine dinucleotide phosphate + (-)-Citronellol-c0  (c 13)

45468. 3-fluorocyclohexadiene-cis,cis-1,2-diol-1-carboxylate:NAD+oxidoreductase (decarboxylating)
   3-Fluorocyclohexadiene-cis,cis-1,2-diol-1-carboxylate-c0 + Nicotinamide adenine dinucleotide → Nicotinamide adenine dinucleotide - reduced + CO2 + 3-Fluorocatechol-c0  (c 13)
   Genes: HLV40_RS09895

45469. 3-fluorocyclohexadiene-cis,cis-1,2-diol-1-carboxylate:NAD+oxidoreductase (decarboxylating)
   Nicotinamide adenine dinucleotide - reduced + CO2 + 3-Fluorocatechol-c0 → 3-Fluorocyclohexadiene-cis,cis-1,2-diol-1-carboxylate-c0 + Nicotinamide adenine dinucleotide  (c 13)
   Genes: HLV40_RS09895

45470. 5-Fluorocyclohexadiene-cis,cis-1,2-diol-1-carboxylate:NAD+oxidoreductase (decarboxylating)
   5-Fluorocyclohexadiene-cis,cis-1,2-diol-1-carboxylate-c0 + Nicotinamide adenine dinucleotide → Nicotinamide adenine dinucleotide - reduced + CO2 + 4-Fluorocatechol-c0  (c 13)
   Genes: HLV40_RS09895

45471. 5-Fluorocyclohexadiene-cis,cis-1,2-diol-1-carboxylate:NAD+oxidoreductase (decarboxylating)
   Nicotinamide adenine dinucleotide - reduced + CO2 + 4-Fluorocatechol-c0 → 5-Fluorocyclohexadiene-cis,cis-1,2-diol-1-carboxylate-c0 + Nicotinamide adenine dinucleotide  (c 13)
   Genes: HLV40_RS09895

45472. 4-fluorocyclohexadiene-cis,cis-1,2-diol-1-carboxylate:NAD+oxidoreductase (decarboxylating)
   Nicotinamide adenine dinucleotide - reduced + CO2 + 4-Fluorocatechol-c0 → 4-Fluorocyclohexadiene-cis,cis-1,2-diol-1-carboxylate-c0 + Nicotinamide adenine dinucleotide  (c 13)
   Genes: HLV40_RS05705 or HLV40_RS11835

45473. 4-fluorocyclohexadiene-cis,cis-1,2-diol-1-carboxylate:NAD+oxidoreductase (decarboxylating)
   4-Fluorocyclohexadiene-cis,cis-1,2-diol-1-carboxylate-c0 + Nicotinamide adenine dinucleotide → Nicotinamide adenine dinucleotide - reduced + CO2 + 4-Fluorocatechol-c0  (c 13)
   Genes: HLV40_RS12835

45474. aldehyde dehydrogenase [NAD(P)+]
   Nicotinamide adenine dinucleotide + Heptanal-c0 + H2O → 2 H+ + Nicotinamide adenine dinucleotide - reduced + HPA-c0  (c 13)
   Genes: HLV40_RS00235 or HLV40_RS03530 or HLV40_RS04555 or HLV40_RS04580 or HLV40_RS05375 or HLV40_RS09930 or HLV40_RS10285 or HLV40_RS10705 or HLV40_RS11035 or HLV40_RS11535 or HLV40_RS12360 or HLV40_RS14380 or HLV40_RS15635

45475. aldehyde dehydrogenase [NAD(P)+]
   2 H+ + Nicotinamide adenine dinucleotide - reduced + HPA-c0 → Nicotinamide adenine dinucleotide + Heptanal-c0 + H2O  (c 13)
   Genes: HLV40_RS00235 or HLV40_RS03530 or HLV40_RS04555 or HLV40_RS04580 or HLV40_RS05375 or HLV40_RS09930 or HLV40_RS10285 or HLV40_RS10705 or HLV40_RS11035 or HLV40_RS11535 or HLV40_RS12360 or HLV40_RS14380 or HLV40_RS15635

45476. fatty-acid--CoA ligase (Iso-C16:1)
   ATP + Coenzyme A + Fatty acid (Iso-C16-c0 → H+ + Diphosphate + AMP + Iso-C16-c0  (c 13)
   Genes: HLV40_RS03290

45477. fatty-acid--CoA ligase (Iso-C16:1)
   H+ + Diphosphate + AMP + Iso-C16-c0 → ATP + Coenzyme A + Fatty acid (Iso-C16-c0  (c 13)
   Genes: HLV40_RS03290

45478. fatty-acid--CoA ligase (anteiso-C17:1)
   ATP + Coenzyme A + Fatty acid (Anteiso-C17-c0 → H+ + Diphosphate + AMP + Anteiso-C17-c0  (c 13)
   Genes: HLV40_RS03290

45479. fatty-acid--CoA ligase (anteiso-C17:1)
   H+ + Diphosphate + AMP + Anteiso-C17-c0 → ATP + Coenzyme A + Fatty acid (Anteiso-C17-c0  (c 13)
   Genes: HLV40_RS03290

45480. fatty-acid--CoA ligase (Iso-C17:1)
   ATP + Coenzyme A + Fatty acid (Iso-C17-c0 → H+ + Diphosphate + AMP + Iso-C17-c0  (c 13)
   Genes: HLV40_RS16435

45481. fatty-acid--CoA ligase (Iso-C17:1)
   H+ + Diphosphate + AMP + Iso-C17-c0 → ATP + Coenzyme A + Fatty acid (Iso-C17-c0  (c 13)
   Genes: HLV40_RS13310

45482. alcophosphamide:NAD+ oxidoreductase
   H+ + Nicotinamide adenine dinucleotide - reduced + Aldophosphamide-c0 → Alcophosphamide-c0 + Nicotinamide adenine dinucleotide  (c 13)
   Genes: HLV40_RS00235 or HLV40_RS03530 or HLV40_RS04580 or HLV40_RS05375 or HLV40_RS09930 or HLV40_RS10285 or HLV40_RS11035 or HLV40_RS11535 or HLV40_RS12360 or HLV40_RS14380

45483. alcophosphamide:NAD+ oxidoreductase
   Alcophosphamide-c0 + Nicotinamide adenine dinucleotide → H+ + Nicotinamide adenine dinucleotide - reduced + Aldophosphamide-c0  (c 13)
   Genes: HLV40_RS00235 or HLV40_RS03530 or HLV40_RS04580 or HLV40_RS05375 or HLV40_RS09930 or HLV40_RS10285 or HLV40_RS11035 or HLV40_RS11535 or HLV40_RS12360 or HLV40_RS14380

45484. carboxyphosphamide:NAD+ oxidoreductase
   Aldophosphamide-c0 + Nicotinamide adenine dinucleotide + H2O → 2 H+ + Nicotinamide adenine dinucleotide - reduced + Carboxyphosphamide-c0  (c 13)
   Genes: HLV40_RS00235 or HLV40_RS03530 or HLV40_RS04580 or HLV40_RS05375 or HLV40_RS09930 or HLV40_RS10285 or HLV40_RS11035 or HLV40_RS11535 or HLV40_RS12360 or HLV40_RS14380

45485. carboxyphosphamide:NAD+ oxidoreductase
   2 H+ + Nicotinamide adenine dinucleotide - reduced + Carboxyphosphamide-c0 → Aldophosphamide-c0 + Nicotinamide adenine dinucleotide + H2O  (c 13)
   Genes: HLV40_RS00235 or HLV40_RS03530 or HLV40_RS04580 or HLV40_RS05375 or HLV40_RS09930 or HLV40_RS10285 or HLV40_RS11035 or HLV40_RS11535 or HLV40_RS12360 or HLV40_RS14380

45486. carboxyphosphamide:NADP+ oxidoreductase
   Aldophosphamide-c0 + Nicotinamide adenine dinucleotide phosphate + H2O → 2 H+ + Carboxyphosphamide-c0 + Nicotinamide adenine dinucleotide phosphate - reduced  (c 13)
   Genes: HLV40_RS02675

45487. carboxyphosphamide:NADP+ oxidoreductase
   2 H+ + Carboxyphosphamide-c0 + Nicotinamide adenine dinucleotide phosphate - reduced → Aldophosphamide-c0 + Nicotinamide adenine dinucleotide phosphate + H2O  (c 13)
   Genes: HLV40_RS02675

45488. 2-phenyl-1,3-propanediol monocarbamate:NAD+ oxidoreductase
   2-Phenyl-1,3-propanediol monocarbamate-c0 + Nicotinamide adenine dinucleotide → H+ + Nicotinamide adenine dinucleotide - reduced + 3-Carbamoyl-2-phenylpropionaldehyde-c0  (c 13)
   Genes: HLV40_RS00235 or HLV40_RS03530 or HLV40_RS04580 or HLV40_RS05375 or HLV40_RS09930 or HLV40_RS10285 or HLV40_RS11035 or HLV40_RS11535 or HLV40_RS12360 or HLV40_RS14380

45489. 3-carbamoyl-2-phenylpropionaldehyde:NAD+ oxidoreductase
   3-Carbamoyl-2-phenylpropionaldehyde-c0 + Nicotinamide adenine dinucleotide + H2O → 2 H+ + Nicotinamide adenine dinucleotide - reduced + 3-Carbamoyl-2-phenylpropionic acid-c0  (c 13)
   Genes: HLV40_RS02675

45490. 3-carbamoyl-2-phenylpropionaldehyde:NAD+ oxidoreductase
   2 H+ + Nicotinamide adenine dinucleotide - reduced + 3-Carbamoyl-2-phenylpropionic acid-c0 → 3-Carbamoyl-2-phenylpropionaldehyde-c0 + Nicotinamide adenine dinucleotide + H2O  (c 13)
   Genes: HLV40_RS02675

45491. 2-phenyl-1,3-propanediol monocarbamate:NAD+ oxidoreductase
   H+ + Nicotinamide adenine dinucleotide - reduced + 3-Carbamoyl-2-phenylpropionaldehyde-c0 → 2-Phenyl-1,3-propanediol monocarbamate-c0 + Nicotinamide adenine dinucleotide  (c 13)
   Genes: HLV40_RS00235 or HLV40_RS03530 or HLV40_RS04580 or HLV40_RS05375 or HLV40_RS09930 or HLV40_RS10285 or HLV40_RS11035 or HLV40_RS11535 or HLV40_RS12360 or HLV40_RS14380

45492. 4-hydroxy-5-phenyltetrahydro-1,3-oxazin-2-one:NAD+ oxidoreductase
   4-Hydroxy-5-phenyltetrahydro-1,3-oxazin-2-one-c0 + Nicotinamide adenine dinucleotide → H+ + Nicotinamide adenine dinucleotide - reduced + 5-Phenyl-1,3-oxazinane-2,4-dione-c0  (c 13)
   Genes: HLV40_RS00235 or HLV40_RS00915 or HLV40_RS01860 or HLV40_RS02615 or HLV40_RS02810 or HLV40_RS03525 or HLV40_RS03530 or HLV40_RS03855 or HLV40_RS04520 or HLV40_RS04575 or HLV40_RS04580 or HLV40_RS04620 or HLV40_RS05375 or HLV40_RS05865 or HLV40_RS06045 or HLV40_RS06050 or HLV40_RS07720 or HLV40_RS08500 or HLV40_RS08605 or HLV40_RS09930 or HLV40_RS09675 or HLV40_RS10245 or HLV40_RS10250 or HLV40_RS10285 or HLV40_RS10290 or HLV40_RS11035 or HLV40_RS11425 or HLV40_RS11535 or HLV40_RS12340 or HLV40_RS12360 or HLV40_RS13020 or HLV40_RS13495 or HLV40_RS13885 or HLV40_RS14300 or HLV40_RS14305 or HLV40_RS14380 or HLV40_RS14390 or HLV40_RS15030 or HLV40_RS15610 or HLV40_RS16570 and HLV40_RS02360 and HLV40_RS03945 or HLV40_RS10400 or HLV40_RS10665 or HLV40_RS14415 and HLV40_RS10345 and HLV40_RS11135 and HLV40_RS16055

45493. 4-hydroxy-5-phenyltetrahydro-1,3-oxazin-2-one:NAD+ oxidoreductase
   H+ + Nicotinamide adenine dinucleotide - reduced + 5-Phenyl-1,3-oxazinane-2,4-dione-c0 → 4-Hydroxy-5-phenyltetrahydro-1,3-oxazin-2-one-c0 + Nicotinamide adenine dinucleotide  (c 13)
   Genes: HLV40_RS10780 or HLV40_RS16530

45494. retinal:NAD+ oxidoreductase
   9-cis-Retinal-c0 + Nicotinamide adenine dinucleotide + H2O → 2 H+ + Nicotinamide adenine dinucleotide - reduced + 9-cis-Retinoic acid-c0  (c 13)
   Genes: HLV40_RS03525 or HLV40_RS14390

45495. retinal:NAD+ oxidoreductase
   2 H+ + Nicotinamide adenine dinucleotide - reduced + 9-cis-Retinoic acid-c0 → 9-cis-Retinal-c0 + Nicotinamide adenine dinucleotide + H2O  (c 13)
   Genes: HLV40_RS06635

45496. 11beta,17beta-dihydroxy-4-androsten-3-one:NAD+ 17-oxidoreductase
   11beta-Hydroxytestosterone-c0 + Nicotinamide adenine dinucleotide → H+ + Nicotinamide adenine dinucleotide - reduced + 4-Androsten-11beta-ol-3,17-dione-c0  (c 13)
   Genes: HLV40_RS00985 or HLV40_RS01555

45497. 11beta,17beta-dihydroxy-4-androsten-3-one:NAD+ 17-oxidoreductase
   H+ + Nicotinamide adenine dinucleotide - reduced + 4-Androsten-11beta-ol-3,17-dione-c0 → 11beta-Hydroxytestosterone-c0 + Nicotinamide adenine dinucleotide  (c 13)
   Genes: HLV40_RS06635

45498. 11beta,17beta-dihydroxy-4-androsten-3-one:NADP+ 17-oxidoreductase
   Nicotinamide adenine dinucleotide phosphate + 11beta-Hydroxytestosterone-c0 → H+ + 4-Androsten-11beta-ol-3,17-dione-c0 + Nicotinamide adenine dinucleotide phosphate - reduced  (c 13)
   Genes: HLV40_RS14940

45499. 11beta,17beta-dihydroxy-4-androsten-3-one:NADP+ 17-oxidoreductase
   H+ + 4-Androsten-11beta-ol-3,17-dione-c0 + Nicotinamide adenine dinucleotide phosphate - reduced → Nicotinamide adenine dinucleotide phosphate + 11beta-Hydroxytestosterone-c0  (c 13)
   Genes: HLV40_RS11425

45500. trans-3-Chloro-2-propene-1-ol:NAD+ oxidoreductase
   trans-3-Chloro-2-propene-1-ol-c0 + Nicotinamide adenine dinucleotide → H+ + Nicotinamide adenine dinucleotide - reduced + 3-Chloroallyl aldehyde-c0  (c 13)
   Genes: HLV40_RS10485

45501. trans-3-Chloro-2-propene-1-ol:NAD+ oxidoreductase
   H+ + Nicotinamide adenine dinucleotide - reduced + 3-Chloroallyl aldehyde-c0 → trans-3-Chloro-2-propene-1-ol-c0 + Nicotinamide adenine dinucleotide  (c 13)
   Genes: HLV40_RS02675

45502. cis-3-chloro-2-propene-1-ol:NAD+ oxidoreductase
   cis-3-Chloro-2-propene-1-ol-c0 + Nicotinamide adenine dinucleotide → H+ + Nicotinamide adenine dinucleotide - reduced + cis-3-Chloroallyl aldehyde-c0  (c 13)
   Genes: HLV40_RS05765 or HLV40_RS13700 and HLV40_RS11210

45503. cis-3-chloro-2-propene-1-ol:NAD+ oxidoreductase
   H+ + Nicotinamide adenine dinucleotide - reduced + cis-3-Chloroallyl aldehyde-c0 → cis-3-Chloro-2-propene-1-ol-c0 + Nicotinamide adenine dinucleotide  (c 13)
   Genes: HLV40_RS01780 or HLV40_RS14775

45504. 3alpha-hydroxy-5alpha-pregnan-20-one:NADP+ 3-oxidoreductase (A-specific)
   H+ + 5alpha-Pregnane-3,20-dione-c0 + Nicotinamide adenine dinucleotide phosphate - reduced → Nicotinamide adenine dinucleotide phosphate + 3-alpha-OH DHP-c0  (c 13)

45505. 3alpha-hydroxy-5alpha-pregnan-20-one:NADP+ 3-oxidoreductase (A-specific)
   Nicotinamide adenine dinucleotide phosphate + 3-alpha-OH DHP-c0 → H+ + 5alpha-Pregnane-3,20-dione-c0 + Nicotinamide adenine dinucleotide phosphate - reduced  (c 13)

45506. 3alpha,21-dihydroxy-5alpha-pregnan-20-one:NADP+ 3-oxidoreductase (A-specific)
   H+ + Allopregnane-21-ol-3,20-dione-c0 + Nicotinamide adenine dinucleotide phosphate - reduced → Nicotinamide adenine dinucleotide phosphate + 5-alpha-THDOC-c0  (c 13)
   Genes: HLV40_RS06305

45507. 3alpha,21-dihydroxy-5alpha-pregnan-20-one:NADP+ 3-oxidoreductase (A-specific)
   Nicotinamide adenine dinucleotide phosphate + 5-alpha-THDOC-c0 → H+ + Allopregnane-21-ol-3,20-dione-c0 + Nicotinamide adenine dinucleotide phosphate - reduced  (c 13)
   Genes: HLV40_RS11425

45508. 5alpha-pregnane-3alpha,20alpha-diol:NADP+ oxidoreductase (A-specific)
   H+ + Allopregnan-20alpha-ol-3-one-c0 + Nicotinamide adenine dinucleotide phosphate - reduced → Allopregnane-3alpha,20alpha-diol-c0 + Nicotinamide adenine dinucleotide phosphate  (c 13)
   Genes: HLV40_RS15030

45509. 5alpha-pregnane-3alpha,20alpha-diol:NADP+ oxidoreductase (A-specific)
   Allopregnane-3alpha,20alpha-diol-c0 + Nicotinamide adenine dinucleotide phosphate → H+ + Allopregnan-20alpha-ol-3-one-c0 + Nicotinamide adenine dinucleotide phosphate - reduced  (c 13)
   Genes: HLV40_RS15030

45510. enzyme N6-(dihydrolipoyl)lysine:NAD+ oxidoreductase
   Nicotinamide adenine dinucleotide + Enzyme N6-(dihydrolipoyl)lysine-c0 → H+ + Nicotinamide adenine dinucleotide - reduced + Enzyme N6-(lipoyl)lysine-c0  (c 13)
   Genes: HLV40_RS05250

45511. enzyme N6-(dihydrolipoyl)lysine:NAD+ oxidoreductase
   H+ + Nicotinamide adenine dinucleotide - reduced + Enzyme N6-(lipoyl)lysine-c0 → Nicotinamide adenine dinucleotide + Enzyme N6-(dihydrolipoyl)lysine-c0  (c 13)
   Genes: HLV40_RS05250

45512. 3-Butyn-1-al:NAD+ oxidoreductase
   3-Butyn-1-al-c0 + Nicotinamide adenine dinucleotide + H2O → 2 H+ + Nicotinamide adenine dinucleotide - reduced + 3-Butynoate-c0  (c 13)
   Genes: HLV40_RS05670

45513. 3-Butyn-1-al:NAD+ oxidoreductase
   2 H+ + Nicotinamide adenine dinucleotide - reduced + 3-Butynoate-c0 → 3-Butyn-1-al-c0 + Nicotinamide adenine dinucleotide + H2O  (c 13)
   Genes: HLV40_RS14790

45514. Ribulose Phosphate 3 Epimerase
   L-ribulose-5-phosphate-c0 → L-Xylulose 5-phosphate-c0  (c 13)

45515. Ribulose Phosphate 3 Epimerase
   L-Xylulose 5-phosphate-c0 → L-ribulose-5-phosphate-c0  (c 13)
   Genes: HLV40_RS00235 or HLV40_RS03530 or HLV40_RS04555 or HLV40_RS04580 or HLV40_RS06200 or HLV40_RS10285 or HLV40_RS11035 or HLV40_RS11535 or HLV40_RS14380

45516. 3-oxocholoyl-CoA 4-desaturase
   3-oxochenodeoxycholoyl-CoA-c0 + Nicotinamide adenine dinucleotide → H+ + Nicotinamide adenine dinucleotide - reduced + 7alpha-hydroxy-3-oxochol-4-en-24-oyl-CoA-c0  (c 13)
   Genes: HLV40_RS02505 or HLV40_RS03510 or HLV40_RS03515 or HLV40_RS08195 or HLV40_RS15560

45517. 3-oxocholoyl-CoA 4-desaturase
   H+ + Nicotinamide adenine dinucleotide - reduced + 7alpha-hydroxy-3-oxochol-4-en-24-oyl-CoA-c0 → 3-oxochenodeoxycholoyl-CoA-c0 + Nicotinamide adenine dinucleotide  (c 13)
   Genes: HLV40_RS02505 or HLV40_RS03510 or HLV40_RS03515 or HLV40_RS08195 or HLV40_RS15560

45518. sulfoquinovose isomerase
   sulfoquinovose-c0 → 6-deoxy-6-sulfo-D-fructose-c0  (c 13)
   Genes: HLV40_RS01050 or HLV40_RS01055 or HLV40_RS06030 or HLV40_RS10230 or HLV40_RS11065 or HLV40_RS15520

45519. sulfoquinovose isomerase
   6-deoxy-6-sulfo-D-fructose-c0 → sulfoquinovose-c0  (c 13)
   Genes: HLV40_RS03690 or HLV40_RS14920 and HLV40_RS08780 and HLV40_RS08800 and HLV40_RS15605

45520. Creatinine iminohydrolase_c
   H+ + Creatinine + H2O → N-Methylhydantoin + Ammonia  (c 13)
   Genes: HLV40_RS11835

45521. Creatinine iminohydrolase_c
   N-Methylhydantoin + Ammonia → H+ + Creatinine + H2O  (c 13)
   Genes: HLV40_RS11835

45522. 12-methyl-3-hydroxy-tetra-decanoyl-ACP hydro-lyase_c
   12-methyl-3-hydroxy-tetra-decanoyl-ACP → H2O + 12-methyl-trans-tetra-dec-2-enoyl-ACP  (c 13)
   Genes: HLV40_RS06090

45523. 12-methyl-3-hydroxy-tetra-decanoyl-ACP hydro-lyase_c
   H2O + 12-methyl-trans-tetra-dec-2-enoyl-ACP → 12-methyl-3-hydroxy-tetra-decanoyl-ACP  (c 13)
   Genes: HLV40_RS06090

45524. 8-methyl-3-hydroxy-decanoyl-ACP hydro-lyase_c
   8-methyl-3-hydroxy-decanoyl-ACP → H2O + 8-methyl-trans-dec-2-enoyl-ACP  (c 13)
   Genes: HLV40_RS04485

45525. 8-methyl-3-hydroxy-decanoyl-ACP hydro-lyase_c
   H2O + 8-methyl-trans-dec-2-enoyl-ACP → 8-methyl-3-hydroxy-decanoyl-ACP  (c 13)
   Genes: HLV40_RS08905 and HLV40_RS10825

45526. 5-methyl-3-hydroxy-hexanoyl-ACP hydro-lyase_c
   5-methyl-3-hydroxy-hexanoyl-ACP → H2O + 5-methyl-trans-hex-2-enoyl-ACP  (c 13)
   Genes: HLV40_RS11605

45527. 5-methyl-3-hydroxy-hexanoyl-ACP hydro-lyase_c
   H2O + 5-methyl-trans-hex-2-enoyl-ACP → 5-methyl-3-hydroxy-hexanoyl-ACP  (c 13)
   Genes: HLV40_RS08905 and HLV40_RS10825

45528. 7-methyl-3-hydroxy-octanoyl-ACP hydro-lyase_c
   7-methyl-3-hydroxy-octanoyl-ACP → H2O + 7-methyl-trans-oct-2-enoyl-ACP  (c 13)
   Genes: HLV40_RS16255

45529. 7-methyl-3-hydroxy-octanoyl-ACP hydro-lyase_c
   H2O + 7-methyl-trans-oct-2-enoyl-ACP → 7-methyl-3-hydroxy-octanoyl-ACP  (c 13)
   Genes: HLV40_RS16255

45530. 2,5-Dihydro-5-oxofuran-2-acetate lyase (decyclizing)_c
   Muconolactone → H+ + cis,cis-Muconate  (c 13)
   Genes: HLV40_RS14430

45531. 2,5-Dihydro-5-oxofuran-2-acetate lyase (decyclizing)_c
   H+ + cis,cis-Muconate → Muconolactone  (c 13)
   Genes: HLV40_RS08905 and HLV40_RS10825

45532. 11-methyl-3-hydroxy-dodecanoyl-ACP hydro-lyase_c
   11-methyl-3-hydroxy-dodecanoyl-ACP → H2O + 11-methyl-trans-dodec-2-enoyl-ACP  (c 13)
   Genes: HLV40_RS08225

45533. 11-methyl-3-hydroxy-dodecanoyl-ACP hydro-lyase_c
   H2O + 11-methyl-trans-dodec-2-enoyl-ACP → 11-methyl-3-hydroxy-dodecanoyl-ACP  (c 13)
   Genes: HLV40_RS08225

45534. 6-methyl-3-hydroxy-octanoyl-ACP hydro-lyase_c
   6-methyl-3-hydroxy-octanoyl-ACP → H2O + 6-methyl-trans-oct-2-enoyl-ACP  (c 13)
   Genes: HLV40_RS07855 and HLV40_RS07850 and HLV40_RS07845